Cardiolipin Biosynthesis CL(18:2(9Z,12Z)/20:5(5Z,8Z,11Z,14Z,17Z)/20:2(11Z,14Z)/18:1(9Z)) (SMP0218401)

Organism: Homo sapiens
Category: Metabolic

Description:
Cardiolipin (CL) is an important component of the inner mitochondrial membrane where it constitutes about 20% of the total lipid composition. It is essential for the optimal function of numerous enzymes that are involved in mitochondrial energy metabolism (Wikipedia). Cardiolipin biosynthesis occurs mainly in the mitochondria, but there also exists an alternative synthesis route for CDP-diacylglycerol that takes place in the endoplasmic reticulum. This second route may supplement this pathway. All membrane-localized enzymes are coloured dark green in the image. First, dihydroxyacetone phosphate (or glycerone phosphate) from glycolysis is used by the cytosolic enzyme glycerol-3-phosphate dehydrogenase [NAD(+)] to synthesize sn-glycerol 3-phosphate. Second, the mitochondrial outer membrane enzyme glycerol-3-phosphate acyltransferase esterifies an acyl-group to the sn-1 position of sn-glycerol 3-phosphate to form 1-acyl-sn-glycerol 3-phosphate (lysophosphatidic acid or LPA). Third, the enzyme 1-acyl-sn-glycerol-3-phosphate acyltransferase converts LPA into phosphatidic acid (PA or 1,2-diacyl-sn-glycerol 3-phosphate) by esterifying an acyl-group to the sn-2 position of the glycerol backbone. PA is then transferred to the inner mitochondrial membrane to continue cardiolipin synthesis. Fourth, magnesium-dependent phosphatidate cytidylyltransferase catalyzes the conversion of PA into CDP-diacylglycerol. Fifth, CDP-diacylglycerol--glycerol-3-phosphate 3-phosphatidyltransferase synthesizes phosphatidylglycerophosphate (PGP). Sixth, phosphatidylglycerophosphatase and protein-tyrosine phosphatase dephosphorylates PGP to form phosphatidylglycerol (PG). Last, cardiolipin synthase catalyzes the synthesis of cardiolipin by transferring a phosphatidyl group from a second CDP-diacylglycerol to PG. It requires a divalent metal cation cofactor.

References:
PMID 16678169, PMID 21173190, PMID 22409430, PMID 18238778, PMID 16460752, PMID 24549054, PMID 7772607, PMID 14702039, PMID 17974005